Model Exported from COBRA Toolbox (emilpaulitz/PCM): MetaCyc:glycolysis I (from glucose 6-phosphate)
Organism: Arabidopsis thaliana
10 reactions and 21 genes.

1. 2-phospho-D-glycerate hydro-lyase (phosphoenolpyruvate-forming) (R00658), EC 4.2.1.11
   2-Phosphoglycerate <=> H2O, water + Phosphoenolpyruvate  (chloroplast)
   Genes: lcl_AYRZ02000003.1_prot_PHT88221.1_3100
   Rhea 10164, 10165; KEGG R00658; MetaNetX MNXR97932

2. D-Fructose-1,6-bisphosphate 1-phosphohydrolase (R00762), EC 3.1.3.11
   H2O, water + Fructose 1,6-bisphosphate => Orthophosphate + 2 H+, proton + D-Fructose 6-phosphate  (chloroplast)
   Genes: T459_23150 or T459_25306 or lcl_AYRZ02000009.1_prot_PHT72365.1_802
   Rhea 11064, 11065; KEGG R00762; MetaNetX MNXR147046

3. ATP:D-fructose-6-phosphate 1-phosphotransferase (R00756), EC 2.7.1.11
   Adenosine 5-triphosphate + H+, proton + D-Fructose 6-phosphate => Adenosine 5-diphosphate + Fructose 1,6-bisphosphate  (chloroplast)
   Genes: T459_13747
   Rhea 16109, 16110; KEGG R00756; MetaNetX MNXR145952

4. ATP:3-phospho-D-glycerate 1-phosphotransferase (R01512), EC 2.7.2.3
   Adenosine 5-triphosphate + 3-Phosphoglycerate <=> Adenosine 5-diphosphate + 3-Phospho-D-glyceroyl phosphate  (chloroplast)
   Genes: lcl_AYRZ02000007.1_prot_PHT77520.1_2445 or lcl_AYRZ02000007.1_prot_PHT77521.1_2446
   Rhea 14801, 14802; KEGG R01512; MetaNetX MNXR191159

5. Pyr kinase (PyrK_h), EC 2.7.1.40
   Adenosine 5-diphosphate + Phosphoenolpyruvate + H+, proton => Adenosine 5-triphosphate + Pyruvate  (chloroplast)
   Genes: (lcl_AYRZ02000001.1_prot_PHT92935.1_817 and lcl_AYRZ02000003.1_prot_PHT85781.1_660) or (lcl_AYRZ02000003.1_prot_PHT85781.1_660 and lcl_AYRZ02000003.1_prot_PHT87419.1_2298)
   Rhea 18157, 18158; KEGG R00200; MetaNetX MNXR103371

6. ATP:pyruvate,water phosphotransferase (R00199), EC 2.7.9.2
   H2O, water + Adenosine 5-triphosphate + Pyruvate => Orthophosphate + Adenosine 5-monophosphate + Phosphoenolpyruvate + 2 H+, proton  (chloroplast)
   Genes: GRMZM2G412611_T01.CDS
   Rhea 11364, 11365; KEGG R00199; MetaNetX MNXR103140
   Note: Evidence and GPR from Uniprot or BRENDA

7. D-fructose-1,6-bisphosphate D-glyceraldehyde-3-phosphate-lyase (glycerone-phosphate-forming) (R01068), EC 4.1.2.13
   Fructose 1,6-bisphosphate <=> 4 H+, proton + Dihydroxyacetone phosphate + Glyceraldehyde 3-phosphate  (chloroplast)
   Genes: T459_01409 or T459_04259 or T459_06243 or T459_26752 or lcl_AYRZ02000001.1_prot_PHT93527.1_1409 or lcl_AYRZ02000002.1_prot_PHT89146.1_193 or lcl_AYRZ02000002.1_prot_PHT91130.1_2177 or lcl_AYRZ02000011.1_prot_PHT67265.1_86
   Rhea 14729, 14730; KEGG R01068; MetaNetX MNXR153519

8. D-glyceraldehyde-3-phosphate aldose-ketose-isomerase (R01015), EC 5.3.1.1
   Glyceraldehyde 3-phosphate <=> Dihydroxyacetone phosphate  (chloroplast)
   Rhea 18585, 18586; KEGG R01015; MetaNetX MNXR146574

9. alpha-D-Glucose 6-phosphate ketol-isomerase (R02740), EC 5.3.1.9
   alpha-D-Glucose 6-phosphate <=> D-Fructose 6-phosphate  (chloroplast)
   Genes: T459_12781
   Rhea 11816, 11817; KEGG R02740; MetaNetX MNXR197739

10. D-phosphoglycerate 2,3-phosphomutase (R01518), EC 5.4.2.11, 5.4.2.12
   2-Phosphoglycerate <=> 3-Phosphoglycerate  (chloroplast)
   Genes: lcl_AYRZ02000004.1_prot_PHT84180.1_1567
   Rhea 15901, 15902; KEGG R01518; MetaNetX MNXR102547

Genes: lcl_AYRZ02000003.1_prot_PHT88221.1_3100, T459_13747, T459_23150, T459_25306, lcl_AYRZ02000009.1_prot_PHT72365.1_802, T459_01409, T459_04259, T459_06243, T459_26752, lcl_AYRZ02000001.1_prot_PHT93527.1_1409, lcl_AYRZ02000002.1_prot_PHT89146.1_193, lcl_AYRZ02000002.1_prot_PHT91130.1_2177, lcl_AYRZ02000011.1_prot_PHT67265.1_86, lcl_AYRZ02000007.1_prot_PHT77520.1_2445, lcl_AYRZ02000007.1_prot_PHT77521.1_2446, lcl_AYRZ02000004.1_prot_PHT84180.1_1567, T459_12781, lcl_AYRZ02000001.1_prot_PHT92935.1_817, lcl_AYRZ02000003.1_prot_PHT85781.1_660, lcl_AYRZ02000003.1_prot_PHT87419.1_2298, GRMZM2G412611_T01.CDS